Microbial metabolism in diverse environments - Roseiflexus castenholzii (part 2 of 2)
KEGG pathway rca01120
Organism: Roseiflexus castenholzii (Prokaryotes > Bacteria > Chloroflexota > Roseiflexus)
Derived from the reference map by orthology, which does not show that the pathway is active here.

## Further reactions
* 3'-Phosphoadenylyl sulfate <=> Sulfite. Thioredoxin + 3'-Phosphoadenylyl sulfate <=> Thioredoxin disulfide + Sulfite + Adenosine 3',5'-bisphosphate (R02021, EC 1.8.4.8). Catalysed by phosphoadenosine phosphosulfate reductase: Rcas_0330.
* 2-Oxo-2,3-dihydrofuran-5-acetate <=> 3-Oxoadipate. 2-Oxo-2,3-dihydrofuran-5-acetate + H2O <=> 3-Oxoadipate (R02991, EC 3.1.1.24). Catalysed by 3-oxoadipate enol-lactonase: Rcas_3377.
* Nitrite <=> Nitric oxide. Nitric oxide + H2O + Ferricytochrome c <=> Nitrite + Ferrocytochrome c + H+ (R00783, EC 1.7.2.1). Catalysed by nitrite reductase (NO-forming) / hydroxylamine reductase: Rcas_3430.
* Nitrite <=> Nitric oxide. Nitric oxide + H2O + Oxidized azurin <=> Nitrite + Reduced azurin + H+ (R00785, EC 1.7.2.1). Catalysed by nitrite reductase (NO-forming) / hydroxylamine reductase: Rcas_3430.
* (Z)-But-2-ene-1,2,3-tricarboxylate <=> (2S,3R)-3-Hydroxybutane-1,2,3-tricarboxylate. (2S,3R)-3-Hydroxybutane-1,2,3-tricarboxylate <=> (Z)-But-2-ene-1,2,3-tricarboxylate + H2O (R04425, EC 4.2.1.99). Catalysed by aconitate hydratase A / 2-methylisocitrate dehydratase: Rcas_0881.
* Acetaldehyde <=> Acetate. Acetaldehyde + NAD+ + H2O <=> Acetate + NADH + H+ (R00710, EC 1.2.1.3). Catalysed by aldehyde dehydrogenase (NAD+): Rcas_0272.
* Acetate <=> Acetyl-CoA. ATP + Acetate + CoA <=> ADP + Acetyl-CoA + Orthophosphate (R00229, EC 6.2.1.13). Catalysed by acetate---CoA ligase (ADP-forming): Rcas_0076.
* Acetylene <=> Ethylene. Acetylene + Reduced ferredoxin + 2 H+ + ATP + H2O <=> Ethylene + Oxidized ferredoxin + ADP + Orthophosphate (R05496, EC 1.18.6.1). Catalysed by nitrogenase molybdenum-iron protein alpha chain: Rcas_4041; nitrogenase iron protein NifH: Rcas_4043; nitrogenase molybdenum-iron protein beta chain: Rcas_4040.
* Glycolate <=> Glyoxylate. Glycolate + Oxygen <=> Glyoxylate + Hydrogen peroxide (R00475, EC 1.1.3.15). Catalysed by glycolate dehydrogenase FAD-linked subunit: Rcas_4146; glycolate dehydrogenase FAD-binding subunit: Rcas_4144; glycolate dehydrogenase iron-sulfur subunit: Rcas_0824, Rcas_4296.
* Glycolate <=> Glyoxylate. Glycolate + Acceptor <=> Glyoxylate + Reduced acceptor (R00476, EC 1.1.99.14). Catalysed by glycolate dehydrogenase FAD-linked subunit: Rcas_4146; glycolate dehydrogenase FAD-binding subunit: Rcas_4144; glycolate dehydrogenase iron-sulfur subunit: Rcas_0824, Rcas_4296.
* Glycolate <=> Glyoxylate. Glycolate + NAD+ <=> Glyoxylate + NADH + H+ (R00717, EC 1.1.1.26). Catalysed by glyoxylate reductase: Rcas_4324.
* (S)-Malate <=> Glyoxylate. (S)-Malate + CoA <=> Acetyl-CoA + H2O + Glyoxylate (R00472, EC 2.3.3.9). Catalysed by malate synthase: Rcas_4376.
* Pyruvate <=> Phosphoenolpyruvate. ATP + Pyruvate <=> ADP + Phosphoenolpyruvate (R00200, EC 2.7.1.40). Catalysed by pyruvate kinase: Rcas_1692.
* Phosphonoacetaldehyde <=> Acetaldehyde. Phosphonoacetaldehyde + H2O <=> Acetaldehyde + Orthophosphate (R00747, EC 3.11.1.1). Catalysed by phosphonoacetaldehyde hydrolase: Rcas_0966.
* Phosphoenolpyruvate <=> Enolpyruvoyl-2-diphospho-5'-guanosine. Phosphoenolpyruvate + GTP <=> Enolpyruvoyl-2-diphospho-5'-guanosine + Diphosphate (R12646, EC 2.7.7.105). Catalysed by 2-phospho-L-lactate/phosphoenolpyruvate guanylyltransferase: Rcas_3980.
* Enolpyruvoyl-2-diphospho-5'-guanosine + 7,8-Didemethyl-8-hydroxy-5-deazariboflavin <=> Dehydro coenzyme F420-0. Enolpyruvoyl-2-diphospho-5'-guanosine + 7,8-Didemethyl-8-hydroxy-5-deazariboflavin <=> GMP + Dehydro coenzyme F420-0 (R12648, EC 2.7.8.28). Catalysed by LPPG:FO 2-phospho-L-lactate transferase: Rcas_3979.
* Pyruvate <=> Acetyl-CoA. Pyruvate + CoA + NAD+ <=> Acetyl-CoA + CO2 + NADH + H+ (R00209, EC 1.2.1.104). Catalysed by pyruvate dehydrogenase E1 component subunit alpha: Rcas_2013; pyruvate dehydrogenase E1 component subunit beta: Rcas_2012; pyruvate dehydrogenase E1 component: Rcas_1946; dihydrolipoyl dehydrogenase: Rcas_2104; pyruvate dehydrogenase E2 component (dihydrolipoyllysine-residue acetyltransferase): Rcas_2011.
* Oxaloacetate <=> Phosphoenolpyruvate. GTP + Oxaloacetate <=> GDP + Phosphoenolpyruvate + CO2 (R00431, EC 4.1.1.32). Catalysed by phosphoenolpyruvate carboxykinase (GTP): Rcas_2846.
* Oxaloacetate <=> Phosphoenolpyruvate. ITP + Oxaloacetate <=> IDP + Phosphoenolpyruvate + CO2 (R00726, EC 4.1.1.32). Catalysed by phosphoenolpyruvate carboxykinase (GTP): Rcas_2846.
* L-Glutamate <=> L-Glutamine. 2 L-Glutamate + 2 Oxidized ferredoxin <=> L-Glutamine + 2-Oxoglutarate + 2 Reduced ferredoxin + 2 H+ (R00021, EC 1.4.7.1). Catalysed by glutamate synthase (ferredoxin): Rcas_1903.
* L-Glutamate <=> 2-Oxoglutarate. L-Glutamate + NAD+ + H2O <=> 2-Oxoglutarate + Ammonia + NADH + H+ (R00243, EC 1.4.1.3). Catalysed by glutamate dehydrogenase (NAD(P)+): Rcas_0724, Rcas_2006.
* 2-Oxoglutarate <=> Succinyl-CoA. 2-Oxoglutarate + CoA + NAD+ <=> Succinyl-CoA + CO2 + NADH + H+ (R08549, EC 1.2.1.105). Catalysed by 2-oxoglutarate dehydrogenase E1 component: Rcas_1532; dihydrolipoyl dehydrogenase: Rcas_2104; 2-oxoglutarate dehydrogenase E2 component (dihydrolipoamide succinyltransferase): Rcas_1531.
* 4-Aminobutanoate <=> Succinate semialdehyde. 4-Aminobutanoate + 2-Oxoglutarate <=> Succinate semialdehyde + L-Glutamate (R01648, EC 2.6.1.19). Catalysed by 4-aminobutyrate aminotransferase: Rcas_2019, Rcas_3219; 4-aminobutyrate aminotransferase / (S)-3-amino-2-methylpropionate transaminase / 5-aminovalerate transaminase: Rcas_0117.
* L-Glutamate <=> L-Glutamyl-tRNA(Glu). tRNA(Glu) + L-Glutamate + ATP <=> L-Glutamyl-tRNA(Glu) + Diphosphate + AMP (R05578, EC 6.1.1.17). Catalysed by glutamyl-tRNA synthetase: Rcas_2320.
* L-Glutamyl-tRNA(Glu) <=> (S)-4-Amino-5-oxopentanoate. L-Glutamyl-tRNA(Glu) + NADPH + H+ <=> (S)-4-Amino-5-oxopentanoate + tRNA(Glu) + NADP+ (R04109, EC 1.2.1.70). Catalysed by glutamyl-tRNA reductase: Rcas_2026.
* (S)-4-Amino-5-oxopentanoate <=> 5-Aminolevulinate. 5-Aminolevulinate <=> (S)-4-Amino-5-oxopentanoate (R02272, EC 5.4.3.8). Catalysed by glutamate-1-semialdehyde 2,1-aminomutase: Rcas_1811, Rcas_2033, Rcas_2628, Rcas_3843.
* 5-Aminolevulinate <=> Porphobilinogen. 2 5-Aminolevulinate <=> Porphobilinogen + 2 H2O (R00036, EC 4.2.1.24). Catalysed by porphobilinogen synthase: Rcas_2032.
* Porphobilinogen <=> Hydroxymethylbilane. 4 Porphobilinogen + H2O <=> Hydroxymethylbilane + 4 Ammonia (R00084, EC 2.5.1.61). Catalysed by hydroxymethylbilane synthase: Rcas_2030.
* Hydroxymethylbilane <=> Uroporphyrinogen III. Hydroxymethylbilane <=> Uroporphyrinogen III + H2O (R03165, EC 4.2.1.75). Catalysed by uroporphyrinogen-III synthase: Rcas_2031.
* Uroporphyrinogen III <=> Precorrin 2. 2 S-Adenosyl-L-methionine + Uroporphyrinogen III <=> 2 S-Adenosyl-L-homocysteine + Precorrin 2 (R03194, EC 2.1.1.107). Catalysed by uroporphyrin-III C-methyltransferase: Rcas_0636.
* Isocitrate <=> Glyoxylate. Isocitrate <=> Succinate + Glyoxylate (R00479, EC 4.1.3.1). Catalysed by isocitrate/methylisocitrate lyase: Rcas_4375.
* 3-Phospho-D-glycerate <=> 3-Phosphonooxypyruvate. 3-Phospho-D-glycerate + NAD+ <=> 3-Phosphonooxypyruvate + NADH + H+ (R01513, EC 1.1.1.95). Catalysed by D-3-phosphoglycerate dehydrogenase / 2-oxoglutarate reductase: Rcas_0263, Rcas_0608.
* Glycerone phosphate <=> Methylglyoxal. Glycerone phosphate <=> Methylglyoxal + Orthophosphate (R01016, EC 4.2.3.3). Catalysed by methylglyoxal synthase: Rcas_3178.
* D-Fructose 6-phosphate <=> D-Fructose 1,6-bisphosphate. Diphosphate + D-Fructose 6-phosphate <=> Orthophosphate + D-Fructose 1,6-bisphosphate (R00764, EC 2.7.1.90). Catalysed by ATP-dependent phosphofructokinase / diphosphate-dependent phosphofructokinase: Rcas_2513, Rcas_2515.
* D-Ribose 5-phosphate <=> 5-Phospho-alpha-D-ribose 1-diphosphate. ATP + D-Ribose 5-phosphate <=> AMP + 5-Phospho-alpha-D-ribose 1-diphosphate (R01049, EC 2.7.6.1). Catalysed by ribose-phosphate pyrophosphokinase: Rcas_0083, Rcas_0737, Rcas_3812.
* Glutaryl-CoA <=> Glutaconyl-1-CoA. Glutaryl-CoA + Acceptor <=> Glutaconyl-1-CoA + Reduced acceptor (R05579, EC 1.3.99.32). Catalysed by glutaryl-CoA dehydrogenase (non-decarboxylating): Rcas_3165.
* Glutaconyl-1-CoA <=> Crotonoyl-CoA. Glutaconyl-1-CoA <=> Crotonoyl-CoA + CO2 (R03028, EC 1.3.8.6, 7.2.4.5). Catalysed by carboxybiotin decarboxylase: Rcas_0953; glutaconyl-CoA/methylmalonyl-CoA decarboxylase subunit gamma: Rcas_0952.
* L-Serine <=> O-Acetyl-L-serine. L-Serine + Acetyl-CoA <=> O-Acetyl-L-serine + CoA (R00586, EC 2.3.1.30). Catalysed by serine O-acetyltransferase: Rcas_2139.
* Hydrogen sulfide + O-Acetyl-L-serine <=> Acetate + L-Cysteine. O-Acetyl-L-serine + Hydrogen sulfide <=> L-Cysteine + Acetate (R00897, EC 2.5.1.47). Catalysed by cysteine synthase: Rcas_2657.
* L-Serine <=> 5,10-Methylenetetrahydromethanopterin. L-Serine + 5,6,7,8-Tetrahydromethanopterin <=> 5,10-Methylenetetrahydromethanopterin + Glycine + H2O (R09099, EC 2.1.2.1). Catalysed by glycine hydroxymethyltransferase: Rcas_1155.
* 2-Phospho-D-glycerate <=> 3-Phospho-D-glycerate (R01518, EC 5.4.2.11, 5.4.2.12). Catalysed by 2,3-bisphosphoglycerate-dependent phosphoglycerate mutase: Rcas_3330; 2,3-bisphosphoglycerate-independent phosphoglycerate mutase: Rcas_0656.
* alpha-D-Glucose 6-phosphate <=> beta-D-Fructose 6-phosphate (R02740, EC 5.3.1.9). Catalysed by glucose-6-phosphate isomerase: Rcas_0710.
* 2,3-Dihydroxytoluene <=> 2-Hydroxy-6-keto-2,4-heptadienoate. 2,3-Dihydroxytoluene + Oxygen <=> 2-Hydroxy-6-keto-2,4-heptadienoate (R04089, EC 1.13.11.2). Catalysed by catechol 2,3-dioxygenase: Rcas_2280.
* D-Gluconic acid <=> 6-Phospho-D-gluconate. ATP + D-Gluconic acid <=> ADP + 6-Phospho-D-gluconate (R01737, EC 2.7.1.12). Catalysed by gluconokinase: Rcas_4273.
* 2-Dehydro-3-deoxy-D-gluconate <=> (4S)-4,6-Dihydroxy-2,5-dioxohexanoate. 2-Dehydro-3-deoxy-D-gluconate + NAD+ <=> (4S)-4,6-Dihydroxy-2,5-dioxohexanoate + NADH + H+ (R01542, EC 1.1.1.127). Catalysed by 2-dehydro-3-deoxy-D-gluconate 5-dehydrogenase: Rcas_1253.
* L-Aspartate 4-semialdehyde <=> (2S,4S)-4-Hydroxy-2,3,4,5-tetrahydrodipicolinate. L-Aspartate 4-semialdehyde + Pyruvate <=> (2S,4S)-4-Hydroxy-2,3,4,5-tetrahydrodipicolinate + H2O (R10147, EC 4.3.3.7). Catalysed by 4-hydroxy-tetrahydrodipicolinate synthase: Rcas_4291.
* 3-Hydroxypimeloyl-CoA <=> 3-Oxopimeloyl-CoA. 3-Hydroxypimeloyl-CoA + NAD+ <=> 3-Oxopimeloyl-CoA + NADH + H+ (R05305, EC 1.1.1.35). Catalysed by 3-hydroxyacyl-CoA dehydrogenase: Rcas_1887.
* 3-Oxopimeloyl-CoA <=> Glutaryl-CoA. 3-Oxopimeloyl-CoA + CoA <=> Glutaryl-CoA + Acetyl-CoA (R05586, EC 2.3.1.16). Catalysed by acetyl-CoA acyltransferase: Rcas_1886, Rcas_2480.
* Dimethylamine <=> Methylamine. Dimethylamine + H2O + Electron-transferring flavoprotein <=> Methylamine + Formaldehyde + Reduced electron-transferring flavoprotein (R01588, EC 1.5.8.1). Catalysed by dimethylamine/trimethylamine dehydrogenase: Rcas_1934.
* Trimethylamine <=> Dimethylamine. Trimethylamine + H2O + Electron-transferring flavoprotein <=> Dimethylamine + Formaldehyde + Reduced electron-transferring flavoprotein (R02511, EC 1.5.8.2). Catalysed by dimethylamine/trimethylamine dehydrogenase: Rcas_1934.
* (S)-Allantoin <=> Allantoate. (S)-Allantoin + H2O <=> Allantoate (R02425, EC 3.5.2.5). Catalysed by allantoinase: Rcas_3519.
* Ammonia <=> L-Glutamine. ATP + L-Glutamate + Ammonia <=> ADP + Orthophosphate + L-Glutamine (R00253, EC 6.3.1.2). Catalysed by glutamine synthetase: Rcas_1901, Rcas_2494, Rcas_3479.
* Acrylic acid <=> Acrylamide. Acrylic acid + Ammonia <=> Acrylamide + H2O (R05551, EC 3.5.1.4). Catalysed by amidase: Rcas_2860.
* 3'-Phosphoadenylyl sulfate <=> Adenylyl sulfate. 3'-Phosphoadenylyl sulfate + H2O <=> Adenylyl sulfate + Orthophosphate (R00508, EC 3.1.3.7). Catalysed by bifunctional oligoribonuclease and PAP phosphatase NrnA: Rcas_1129.
* O-Succinyl-L-homoserine + Hydrogen sulfide <=> L-Homocysteine + Succinate (R01288, EC 2.5.1.48). Catalysed by cystathionine gamma-synthase: Rcas_0823, Rcas_3473.
* Hydrogen sulfide <=> Polysulfide. n Hydrogen sulfide + n Quinone <=> Polysulfide + n Hydroquinone (R10152, EC 1.8.5.4). Catalysed by sulfide:quinone oxidoreductase: Rcas_3633.
* Nitrogen <=> Ammonia. 16 ATP + Nitrogen + 8 Reduced ferredoxin + 8 H+ + 16 H2O <=> 16 Orthophosphate + 16 ADP + 8 Oxidized ferredoxin + 2 Ammonia + Hydrogen (R05185, EC 1.18.6.1). Catalysed by nitrogenase molybdenum-iron protein alpha chain: Rcas_4041; nitrogenase iron protein NifH: Rcas_4043; nitrogenase molybdenum-iron protein beta chain: Rcas_4040.
* Thiosulfate <=> Sulfite. Thiosulfate + Cyanide ion <=> Sulfite + Thiocyanate (R01931, EC 2.8.1.1). Catalysed by thiosulfate/3-mercaptopyruvate sulfurtransferase: Rcas_0312, Rcas_0321, Rcas_2079.
* UDP-glucose <=> UDP-glucuronate. UDP-glucose + H2O + 2 NAD+ <=> UDP-glucuronate + 2 NADH + 2 H+ (R00286, EC 1.1.1.22). Catalysed by UDPglucose 6-dehydrogenase: Rcas_3421.
* O-Phospho-L-serine <=> L-Serine. O-Phospho-L-serine + H2O <=> L-Serine + Orthophosphate (R00582, EC 3.1.3.3). Catalysed by phosphoserine / homoserine phosphotransferase: Rcas_3211; phosphoserine phosphatase: Rcas_2324.
* (R)-Lactate <=> Pyruvate. (R)-Lactate + NAD+ <=> Pyruvate + NADH + H+ (R00704, EC 1.1.1.28). Catalysed by D-lactate dehydrogenase: Rcas_0709.
* Ethanol <=> Acetaldehyde. Ethanol + NAD+ <=> Acetaldehyde + NADH + H+ (R00754, EC 1.1.1.1). Catalysed by alcohol dehydrogenase, propanol-preferring: Rcas_4434.
* D-Fructose 1-phosphate <=> Glycerone phosphate. D-Fructose 1-phosphate <=> Glycerone phosphate + D-Glyceraldehyde (R02568, EC 4.1.2.13). Catalysed by fructose 1,6-bisphosphate aldolase/phosphatase: Rcas_3026.
* alpha-D-Glucose <=> beta-D-Glucose (R01602, EC 5.1.3.3). Catalysed by aldose 1-epimerase: Rcas_3154.
* beta-D-Glucose <=> D-Glucono-1,5-lactone. beta-D-Glucose + NAD+ <=> D-Glucono-1,5-lactone + NADH + H+ (R01520, EC 1.1.1.47). Catalysed by glucose 1-dehydrogenase: Rcas_0483.
* D-Glucono-1,5-lactone <=> D-Gluconic acid. D-Glucono-1,5-lactone + H2O <=> D-Gluconic acid (R01519, EC 3.1.1.17). Catalysed by gluconolactonase: Rcas_2848.
* beta-D-Glucose <=> D-Glucono-1,5-lactone. beta-D-Glucose + NADP+ <=> D-Glucono-1,5-lactone + NADPH + H+ (R01521, EC 1.1.1.47). Catalysed by glucose 1-dehydrogenase: Rcas_0483.
* beta-D-Glucose <=> beta-D-Glucose 6-phosphate. ATP + beta-D-Glucose <=> ADP + beta-D-Glucose 6-phosphate (R01600, EC 2.7.1.2). Catalysed by glucokinase: Rcas_2390, Rcas_2754, Rcas_2897.
* alpha-D-Glucose <=> alpha-D-Glucose 6-phosphate. ATP + alpha-D-Glucose <=> ADP + alpha-D-Glucose 6-phosphate (R01786, EC 2.7.1.2). Catalysed by glucokinase: Rcas_2390, Rcas_2754, Rcas_2897.
* D-Glucose 1-phosphate <=> alpha-D-Glucose 6-phosphate (R00959, EC 5.4.2.2). Catalysed by phosphomannomutase / phosphoglucomutase: Rcas_2720.
* Butanal <=> Butanoyl-CoA. Butanal + CoA + NAD+ <=> Butanoyl-CoA + NADH + H+ (R01172, EC 1.2.1.10). Catalysed by acetaldehyde dehydrogenase: Rcas_2411.
* Butanoyl-CoA <=> Crotonoyl-CoA. Butanoyl-CoA + FAD <=> FADH2 + Crotonoyl-CoA (R01175, EC 1.3.8.1). Catalysed by butyryl-CoA dehydrogenase: Rcas_0583.
* 5-Deoxy-D-glucuronate <=> 2-Deoxy-5-keto-D-gluconic acid (R08503, EC 5.3.1.30). Catalysed by 5-deoxy-glucuronate isomerase: Rcas_1254.
* Benzoyl phosphate <=> Benzoate. Benzoyl phosphate + H2O <=> Benzoate + Orthophosphate (R01421, EC 3.6.1.7). Catalysed by acylphosphatase: Rcas_0240.
* Pyridoxamine <=> Pyridoxal. Pyridoxamine + H2O + Oxygen <=> Pyridoxal + Ammonia + Hydrogen peroxide (R01710, EC 1.4.3.5). Catalysed by pyridoxamine 5'-phosphate oxidase: Rcas_1067.
* Pyridoxine <=> Pyridoxal. Pyridoxine + Oxygen <=> Pyridoxal + Hydrogen peroxide (R01711, EC 1.4.3.5). Catalysed by pyridoxamine 5'-phosphate oxidase: Rcas_1067.
* L-Homoserine <=> O-Phospho-L-homoserine. ATP + L-Homoserine <=> ADP + O-Phospho-L-homoserine (R01771, EC 2.7.1.39). Catalysed by phosphoserine / homoserine phosphotransferase: Rcas_3211; homoserine kinase type II: Rcas_3823.
* O-Phospho-L-homoserine <=> L-Threonine. O-Phospho-L-homoserine + H2O <=> L-Threonine + Orthophosphate (R01466, EC 4.2.3.1). Catalysed by threonine synthase: Rcas_3186.
* L-Threonine <=> Glycine. L-Threonine <=> Glycine + Acetaldehyde (R00751, EC 4.1.2.48). Catalysed by threonine aldolase: Rcas_0734.
* L-Homoserine <=> L-Aspartate 4-semialdehyde. L-Homoserine + NAD+ <=> L-Aspartate 4-semialdehyde + NADH + H+ (R01773, EC 1.1.1.3). Catalysed by homoserine dehydrogenase: Rcas_1559, Rcas_2086; bifunctional aspartokinase / homoserine dehydrogenase 1: Rcas_3187.
* L-Homoserine <=> L-Aspartate 4-semialdehyde. L-Homoserine + NADP+ <=> L-Aspartate 4-semialdehyde + NADPH + H+ (R01775, EC 1.1.1.3). Catalysed by homoserine dehydrogenase: Rcas_1559, Rcas_2086; bifunctional aspartokinase / homoserine dehydrogenase 1: Rcas_3187.
* L-Homoserine <=> O-Succinyl-L-homoserine. Succinyl-CoA + L-Homoserine <=> CoA + O-Succinyl-L-homoserine (R01777, EC 2.3.1.46). Catalysed by homoserine O-acetyltransferase/O-succinyltransferase: Rcas_2039.
* 4-(4-Deoxy-alpha-D-gluc-4-enuronosyl)-D-galacturonate <=> 5-Dehydro-4-deoxy-D-glucuronate. 4-(4-Deoxy-alpha-D-gluc-4-enuronosyl)-D-galacturonate <=> 2 5-Dehydro-4-deoxy-D-glucuronate (R04382, EC 4.2.2.6). Catalysed by oligogalacturonide lyase: Rcas_2370, Rcas_2448.
* L-Rhamnose <=> L-Rhamnulose (R02437, EC 5.3.1.14). Catalysed by L-rhamnose isomerase: Rcas_3455.
* L-Rhamnulose <=> L-Rhamnulose 1-phosphate. ATP + L-Rhamnulose <=> ADP + L-Rhamnulose 1-phosphate (R03014, EC 2.7.1.5). Catalysed by rhamnulokinase: Rcas_3453.
* L-Rhamnulose 1-phosphate <=> (S)-Lactaldehyde + Glycerone phosphate. L-Rhamnulose 1-phosphate <=> Glycerone phosphate + (S)-Lactaldehyde (R02263, EC 4.1.2.19). Catalysed by rhamnulose-1-phosphate aldolase: Rcas_2638.
* L-Rhamnonate <=> 2-Dehydro-3-deoxy-L-rhamnonate. L-Rhamnonate <=> 2-Dehydro-3-deoxy-L-rhamnonate + H2O (R03774, EC 4.2.1.90). Catalysed by L-rhamnonate dehydratase: Rcas_3855.
* epsilon-Caprolactone <=> 6-Hydroxyhexanoic acid. epsilon-Caprolactone + H2O <=> 6-Hydroxyhexanoic acid (R03751, EC 3.1.1.17). Catalysed by gluconolactonase: Rcas_2848.
* 4-Hydroxyphenylacetate <=> 3,4-Dihydroxyphenylacetate. 4-Hydroxyphenylacetate + Oxygen + NADH + H+ <=> 3,4-Dihydroxyphenylacetate + NAD+ + H2O (R02698, EC 1.14.14.9). Catalysed by 4-hydroxyphenylacetate 3-monooxygenase: Rcas_2414.
* N-Succinyl-LL-2,6-diaminoheptanedioate <=> LL-2,6-Diaminoheptanedioate. N-Succinyl-LL-2,6-diaminoheptanedioate + H2O <=> Succinate + LL-2,6-Diaminoheptanedioate (R02734, EC 3.5.1.18). Catalysed by succinyl-diaminopimelate desuccinylase: Rcas_3180.
* meso-2,6-Diaminoheptanedioate <=> L-Lysine. meso-2,6-Diaminoheptanedioate <=> L-Lysine + CO2 (R00451, EC 4.1.1.20). Catalysed by diaminopimelate decarboxylase: Rcas_1034.
* 3-Hydroxy-3-(4-methylpent-3-en-1-yl)glutaryl-CoA <=> 7-Methyl-3-oxo-6-octenoyl-CoA. 3-Hydroxy-3-(4-methylpent-3-en-1-yl)glutaryl-CoA <=> 7-Methyl-3-oxo-6-octenoyl-CoA + Acetate (R08090, EC 4.1.3.4). Catalysed by hydroxymethylglutaryl-CoA lyase: Rcas_0594, Rcas_3515.
* 7-Methyl-3-oxo-6-octenoyl-CoA <=> 5-Methylhex-4-enoyl-CoA + Acetyl-CoA. 7-Methyl-3-oxo-6-octenoyl-CoA + CoA <=> 5-Methylhex-4-enoyl-CoA + Acetyl-CoA (R08091, EC 2.3.1.16). Catalysed by acetyl-CoA acyltransferase: Rcas_1886, Rcas_2480.
* 5-Methyl-3-oxo-4-hexenoyl-CoA <=> 3-Methylcrotonyl-CoA. 5-Methyl-3-oxo-4-hexenoyl-CoA + CoA <=> 3-Methylcrotonyl-CoA + Acetyl-CoA (R08095, EC 2.3.1.16). Catalysed by acetyl-CoA acyltransferase: Rcas_1886, Rcas_2480.
* O-Phospho-L-serine <=> 3-Phosphonooxypyruvate. O-Phospho-L-serine + 2-Oxoglutarate <=> 3-Phosphonooxypyruvate + L-Glutamate (R04173, EC 2.6.1.52). Catalysed by phosphoserine aminotransferase: Rcas_3363.
* Protoanemonin <=> cis-Acetylacrylate. Protoanemonin + H2O <=> cis-Acetylacrylate (R05510, EC 3.1.1.45). Catalysed by carboxymethylenebutenolidase: Rcas_2198.
* N-Succinyl-LL-2,6-diaminoheptanedioate <=> N-Succinyl-2-L-amino-6-oxoheptanedioate. N-Succinyl-LL-2,6-diaminoheptanedioate + 2-Oxoglutarate <=> N-Succinyl-2-L-amino-6-oxoheptanedioate + L-Glutamate (R04475, EC 2.6.1.17). Catalysed by acetylornithine/N-succinyldiaminopimelate aminotransferase: Rcas_1224.
* cis-4-Carboxymethylenebut-2-en-4-olide <=> 2-Maleylacetate. cis-4-Carboxymethylenebut-2-en-4-olide + H2O <=> 2-Maleylacetate (R03893, EC 3.1.1.45). Catalysed by carboxymethylenebutenolidase: Rcas_2198.
* 3-Sulfocatechol <=> 2-Hydroxymuconate. 3-Sulfocatechol + Oxygen + H2O <=> 2-Hydroxymuconate + Sulfite (R07795, EC 1.13.11.2). Catalysed by catechol 2,3-dioxygenase: Rcas_2280.
* Chloroacetaldehyde <=> Chloroacetic acid. Chloroacetaldehyde + NAD+ + H2O <=> Chloroacetic acid + NADH + H+ (R05286, EC 1.2.1.3). Catalysed by aldehyde dehydrogenase (NAD+): Rcas_0272.
* Chloroacetic acid <=> Glycolate. Chloroacetic acid + H2O <=> Glycolate + Hydrochloric acid (R05287, EC 3.8.1.2, 3.8.1.3). Catalysed by 2-haloacid dehalogenase: Rcas_0286, Rcas_0599; haloacetate dehalogenase: Rcas_1001.
* trans-3-Chloro-2-propene-1-ol <=> trans-3-Chloroallyl aldehyde. trans-3-Chloro-2-propene-1-ol + NAD+ <=> trans-3-Chloroallyl aldehyde + NADH + H+ (R05233, EC 1.1.1.1). Catalysed by alcohol dehydrogenase, propanol-preferring: Rcas_4434.
* trans-3-Chloroallyl aldehyde <=> trans-3-Chloroacrylic acid. trans-3-Chloroallyl aldehyde + H2O <=> trans-3-Chloroacrylic acid + 2 H+ (R05237, EC 1.2.1.3). Catalysed by aldehyde dehydrogenase (NAD+): Rcas_0272.
* cis-3-Chloro-2-propene-1-ol <=> cis-3-Chloroallyl aldehyde. cis-3-Chloro-2-propene-1-ol + NAD+ <=> cis-3-Chloroallyl aldehyde + NADH + H+ (R05234, EC 1.1.1.1). Catalysed by alcohol dehydrogenase, propanol-preferring: Rcas_4434.
* cis-3-Chloroallyl aldehyde <=> cis-3-Chloroacrylic acid. cis-3-Chloroallyl aldehyde + H2O <=> cis-3-Chloroacrylic acid + 2 H+ (R05238, EC 1.2.1.3). Catalysed by aldehyde dehydrogenase (NAD+): Rcas_0272.
* 3-Vinylcatechol <=> 2-Hydroxy-6-oxoocta-2,4,7-trienoate. 3-Vinylcatechol + Oxygen <=> 2-Hydroxy-6-oxoocta-2,4,7-trienoate (R05404, EC 1.13.11.2). Catalysed by catechol 2,3-dioxygenase: Rcas_2280.
* Benzoylacetyl-CoA <=> Benzoyl-CoA. Benzoylacetyl-CoA + CoA <=> Benzoyl-CoA + Acetyl-CoA (R05506, EC 2.3.1.16). Catalysed by acetyl-CoA acyltransferase: Rcas_1886, Rcas_2480.
* Phenylpropanoate <=> cis-3-(Carboxy-ethyl)-3,5-cyclo-hexadiene-1,2-diol. Phenylpropanoate + Oxygen + NADH + H+ <=> cis-3-(Carboxy-ethyl)-3,5-cyclo-hexadiene-1,2-diol + NAD+ (R06782, EC 1.14.12.19). Catalysed by 3-phenylpropionate/trans-cinnamate dioxygenase ferredoxin component: Rcas_0311.
* 4-Chlorocatechol <=> 5-Chloro-2-hydroxymuconic semialdehyde. 4-Chlorocatechol + Oxygen <=> 5-Chloro-2-hydroxymuconic semialdehyde (R05406, EC 1.13.11.2). Catalysed by catechol 2,3-dioxygenase: Rcas_2280.
* cis-2-Chloro-4-carboxymethylenebut-2-en-1,4-olide <=> 2-Chloromaleylacetate. cis-2-Chloro-4-carboxymethylenebut-2-en-1,4-olide + H2O <=> 2-Chloromaleylacetate (R05511, EC 3.1.1.45). Catalysed by carboxymethylenebutenolidase: Rcas_2198.
* trans-4-Carboxymethylenebut-2-en-4-olide <=> 2-Maleylacetate. trans-4-Carboxymethylenebut-2-en-4-olide + H2O <=> 2-Maleylacetate (R06838, EC 3.1.1.45). Catalysed by carboxymethylenebutenolidase: Rcas_2198.
* Ferulate <=> Feruloyl-CoA. Ferulate + CoA + ATP <=> Feruloyl-CoA + Products of ATP breakdown (R05744, EC 6.2.1.34). Catalysed by trans-feruloyl-CoA synthase: Rcas_0415.
* 2,5-Dichloro-carboxymethylenebut-2-en-4-olide <=> 2,5-Dichloro-4-oxohex-2-enedioate. 2,5-Dichloro-carboxymethylenebut-2-en-4-olide + H2O <=> 2,5-Dichloro-4-oxohex-2-enedioate (R06835, EC 3.1.1.45). Catalysed by carboxymethylenebutenolidase: Rcas_2198.
* 1-Hydroxymethylnaphthalene <=> 1-Naphthaldehyde. 1-Hydroxymethylnaphthalene + NAD+ <=> 1-Naphthaldehyde + NADH + H+ (R06917, EC 1.1.1.1). Catalysed by alcohol dehydrogenase, propanol-preferring: Rcas_4434.
* (2-Naphthyl)methanol <=> 2-Naphthaldehyde. (2-Naphthyl)methanol + NAD+ <=> 2-Naphthaldehyde + NADH + H+ (R06927, EC 1.1.1.1). Catalysed by alcohol dehydrogenase, propanol-preferring: Rcas_4434.
* 2-Phenylacetamide <=> Phenylacetic acid. 2-Phenylacetamide + H2O <=> Phenylacetic acid + Ammonia (R02540, EC 3.5.1.4). Catalysed by amidase: Rcas_2860.
* Thiobenzamide <=> Thiobenzamide S-oxide. Thiobenzamide + Oxygen + NADPH + H+ <=> Thiobenzamide S-oxide + NADP+ + H2O (R07836, EC 1.14.13.-). Catalysed by monooxygenase: Rcas_3065.
* Thiobenzamide S-oxide <=> Thiobenzamide S,S-dioxide. Thiobenzamide S-oxide + NADPH + H+ + Oxygen <=> Thiobenzamide S,S-dioxide + NADP+ + H2O (R07837, EC 1.14.13.-). Catalysed by monooxygenase: Rcas_3065.
* Benzamide <=> Benzoate. Benzamide + H2O <=> Benzoate + Ammonia (R05590, EC 3.5.1.4). Catalysed by amidase: Rcas_2860.
* 2,4-Diamino-6-nitrotoluene <=> 2,4-Diamino-6-hydroxylaminotoluene (R08034, EC 1.12.99.6). Catalysed by hydrogenase large subunit: Rcas_3147; hydrogenase small subunit: Rcas_3148; uptake hydrogenase small subunit: Rcas_3806; uptake hydrogenase large subunit: Rcas_3805.
* 5-Fluoromuconolactone <=> 2-Maleylacetate. 5-Fluoromuconolactone + H2O <=> 2-Maleylacetate + Hydrofluoric acid (R08120, EC 3.1.1.45). Catalysed by carboxymethylenebutenolidase: Rcas_2198.
* 4-Fluoromuconolactone <=> 2-Maleylacetate. 4-Fluoromuconolactone + H2O <=> 2-Maleylacetate + Hydrofluoric acid (R08121, EC 3.1.1.45). Catalysed by carboxymethylenebutenolidase: Rcas_2198.
* L-Fucose <=> L-Fucono-1,5-lactone. L-Fucose + NAD+ <=> L-Fucono-1,5-lactone + NADH + H+ (R08926, EC 1.1.1.122). Catalysed by D-threo-aldose 1-dehydrogenase: Rcas_4422.
* L-Fuconate <=> 2-Dehydro-3-deoxy-L-fuconate. L-Fuconate <=> 2-Dehydro-3-deoxy-L-fuconate + H2O (R03688, EC 4.2.1.68). Catalysed by L-fuconate dehydratase: Rcas_2117, Rcas_2553.
* 2,3,5-Trichlorodienelactone <=> 2,3,5-Trichloromaleylacetate. 2,3,5-Trichlorodienelactone + H2O <=> 2,3,5-Trichloromaleylacetate (R09136, EC 3.1.1.45). Catalysed by carboxymethylenebutenolidase: Rcas_2198.
* 3-Chloro-2-methyldienelactone <=> 3-Chloro-2-methylmaleylacetate. 3-Chloro-2-methyldienelactone + H2O <=> 3-Chloro-2-methylmaleylacetate (R09220, EC 3.1.1.45). Catalysed by carboxymethylenebutenolidase: Rcas_2198.
* 2-Chloro-5-methyl-cis-dienelactone <=> 2-Chloro-5-methylmaleylacetate. 2-Chloro-5-methyl-cis-dienelactone + H2O <=> 2-Chloro-5-methylmaleylacetate (R09222, EC 3.1.1.45). Catalysed by carboxymethylenebutenolidase: Rcas_2198.
* 3,24-Dioxocholest-4-en-26-oyl-CoA <=> 3-Oxochol-4-en-24-oyl-CoA. 3,24-Dioxocholest-4-en-26-oyl-CoA + CoA <=> 3-Oxochol-4-en-24-oyl-CoA + Propanoyl-CoA (R13467, EC 2.3.1.16). Catalysed by acetyl-CoA acyltransferase: Rcas_1886, Rcas_2480.
* 3,22-Dioxochol-4-en-24-oyl-CoA <=> 3-Oxopregnene-20-carboxyl-CoA. 3,22-Dioxochol-4-en-24-oyl-CoA + CoA <=> 3-Oxopregnene-20-carboxyl-CoA + Acetyl-CoA (R13471, EC 2.3.1.16). Catalysed by acetyl-CoA acyltransferase: Rcas_1886, Rcas_2480.
* 3-[(3aS,4S,5R,7aS)-5-Hydroxy-7a-methyl-1-oxooctahydro-1H-inden-4-yl]-3-oxopropanoyl-CoA <=> (3aS,4S,5R,7aS)-5-Hydroxy-7a-methyl-1-oxooctahydro-1H-indene-4-carboxyl-CoA + Acetyl-CoA. 3-[(3aS,4S,5R,7aS)-5-Hydroxy-7a-methyl-1-oxooctahydro-1H-inden-4-yl]-3-oxopropanoyl-CoA + CoA <=> (3aS,4S,5R,7aS)-5-Hydroxy-7a-methyl-1-oxooctahydro-1H-indene-4-carboxyl-CoA + Acetyl-CoA (R13479, EC 2.3.1.16). Catalysed by acetyl-CoA acyltransferase: Rcas_1886, Rcas_2480.
* 9-Carboxy-6-methyl-3,7-dioxononanoyl-CoA <=> 7-Carboxy-4-methyl-5-oxoheptanoyl-CoA. 9-Carboxy-6-methyl-3,7-dioxononanoyl-CoA + CoA <=> 7-Carboxy-4-methyl-5-oxoheptanoyl-CoA + Acetyl-CoA (R13483, EC 2.3.1.16). Catalysed by acetyl-CoA acyltransferase: Rcas_1886, Rcas_2480.

## Other genes on the map
* Rcas_2834: RbsD or FucU transport [K02431; EC 5.1.3.29]
* Rcas_2591: Alcohol dehydrogenase GroES domain protein [K22969; EC 1.1.1.47]
* Rcas_3553: Cupin 2 conserved barrel domain protein [K26933; EC 4.2.99.25]

## Modules complete in this genome
* Pentose phosphate pathway, non-oxidative phase, fructose-6P => ribose-5P (M00007)
* 3-Hydroxypropionate bi-cycle (M00376)
* CAM (Crassulacean acid metabolism), dark (M00168)
* Nitrogen fixation, nitrogen => ammonia (M00175)
